AGORA2 Escherichia coli KTE17: Glycine, serine, alanine, and threonine metabolism
Organism: Escherichia coli KTE17
24 reactions and 48 genes.

1. O3-Acetyl-L-serine acetate-lyase (adding 3,4-dihydroxypyridin-1-yl) (ALSAR)
   3,4-Dihydroxypyridine + O-Acetyl-L-serine ⇌ 3-(3,4-Dihydroxypyridin-1-yl)-L-alanine + Acetate + 2 H+  (cytosol)
   Genes: WP_001525625.1 or WE1_RS05690

2. aspartate kinase, irreversible (ASPKi)
   L-aspartate + ATP → 4-Phospho-L-aspartate + ADP  (cytosol)
   Genes: 1169336.3.204.peg or 1169336.3.4591.peg or 1169336.3.622.peg

3. aspartate-semialdehyde dehydrogenase (ASAD), EC 1.2.1.11
   L-Aspartate 4-semialdehyde + NADP+ + phosphate ⇌ 4-Phospho-L-aspartate + H+ + NADPH  (cytosol)
   Genes: 1169336.3.2882_2.peg or 1169336.3.4037_2.peg
   MetaNetX MNXR832

4. Choline sulfate sulfohydrolase (CHOLSH), EC 3.1.6.6
   Choline sulfate + H2O → Choline + H+ + sulfate  (cytosol)
   Genes: WE1_RS02030
   MetaNetX MNXR1156

5. choline dehydrogenase (CHOLD), EC 1.1.1.-, 1.1.1.1
   Choline + NAD+ → betaine aldehyde + H+ + NADH  (cytosol)
   Genes: (WE1_RS18165 or WP_001524132.1) or (WE1_RS18100 or WE1_RS16665 or WP_001058802.1 or WE1_RS20310 or WP_001524289.1 or WP_001314371.1 or WE1_RS12965 or WE1_RS02525 or WE1_RS13875)
   Rhea 33054; KEGG R08557; MetaNetX MNXR96697

6. betaine-aldehyde dehydrogenase (BETALDHx), EC 1.2.1.8
   betaine aldehyde + H2O + NAD+ → glycine betaine + 2 H+ + NADH  (cytosol)
   Genes: WE1_RS18160
   Rhea 15308; KEGG R02565; MetaNetX MNXR96237

7. betaine-aldehyde dehydrogenase (BETALDHy), EC 1.2.1.8
   betaine aldehyde + H2O + NADP+ → glycine betaine + 2 H+ + NADPH  (cytosol)
   Genes: WE1_RS18160
   Rhea 30070; KEGG R02566; MetaNetX MNXR96238

8. homoserine dehydrogenase (NADH) (HSDx), EC 1.1.1.3
   L-homoserine + NAD+ ⇌ L-Aspartate 4-semialdehyde + H+ + NADH  (cytosol)
   Genes: 1169336.3.4591_1.peg or 1169336.3.622_1.peg
   MetaNetX MNXR3044

9. homoserine dehydrogenase (NADPH) (HSDy), EC 1.1.1.3
   L-homoserine + NADP+ ⇌ L-Aspartate 4-semialdehyde + H+ + NADPH  (cytosol)
   Genes: 1169336.3.4591.peg or 1169336.3.622.peg
   MetaNetX MNXR3045

10. homoserine kinase (HSK), EC 2.7.1.39
   ATP + L-homoserine → ADP + H+ + O-phosphonato-L-homoserine(2-)  (cytosol)
   Genes: 1169336.3.623_6.peg
   Rhea 13988; KEGG R01771; MetaNetX MNXR100737

11. Threonine Synthase (THRS), EC 4.2.3.1
   H2O + O-phosphonato-L-homoserine(2-) → phosphate + L-threonine  (cytosol)
   Genes: 1169336.3.624.peg
   KEGG R01466; MetaNetX MNXR104846

12. Threonine aldolase (THRAi)
   L-threonine → Acetaldehyde + Glycine  (cytosol)
   Genes: 1169336.3.1437.peg

13. glycine-cleavage complex (GCCa), EC 1.4.4.2
   Glycine + H+ + Lipoylprotein → S-Aminomethyldihydrolipoylprotein + CO2  (cytosol)
   Genes: WE1_RS06060 or WP_001266906.1
   MetaNetX MNXR55549

14. glycine cleavage complex (GCCb), EC 2.1.2.10
   S-Aminomethyldihydrolipoylprotein + 5,6,7,8-Tetrahydrofolate → Dihydrolipolprotein + 5,10-Methylenetetrahydrofolate + Ammonium  (cytosol)
   Genes: (WE1_RS06055 and WE1_RS06050) or (WE1_RS07960 or WP_001028626.1)
   MetaNetX MNXR82977

15. glycine-cleavage complex (GCCc), EC 1.8.1.4
   Dihydrolipolprotein + NAD+ → H+ + Lipoylprotein + NADH  (cytosol)
   Genes: WE1_RS19110 or (WE1_RS06060 and WE1_RS06055) or unknown genes and WE1_RS06055)
   MetaNetX MNXR2572

16. Glycine Hydroxymethyltransferase, Reversible (GHMT2r), EC 2.1.2.1
   L-serine + 5,6,7,8-Tetrahydrofolate ⇌ Glycine + H2O + 5,10-Methylenetetrahydrofolate  (cytosol)
   Genes: 1169336.3.3133.peg
   Rhea 15484; KEGG R00945; MetaNetX MNXR100142

17. glycine C-acetyltransferase (GLYAT), EC 2.3.1.29
   Acetyl-CoA + Glycine ⇌ L-2-amino-3-oxobutanoic acid + CoA  (cytosol)
   Genes: 1169336.3.3582_5.peg or 1169336.3.4243_4.peg
   MetaNetX MNXR69171

18. L-threonine dehydrogenase (THRD), EC 1.1.1.103
   NAD+ + L-threonine → L-2-amino-3-oxobutanoic acid + H+ + NADH  (cytosol)
   Genes: 1169336.3.4242.peg
   MetaNetX MNXR69968

19. L-Threonine Deaminase (THRD_L), EC 4.3.1.19
   L-threonine → 2-Oxobutanoate + Ammonium  (cytosol)
   Genes: 1169336.3.3731_2.peg or 1169336.3.4400_3.peg
   KEGG R00996; MetaNetX MNXR104714

20. O-carbamoyl-L-serine ammonia-lyase (decarboxylating; pyruvate-forming) (OCSERAL)
   H2O + H+ + O-Carbamoyl-L-serine ⇌ CO2 + 2 Ammonium + Pyruvate  (cytosol)
   Genes: WP_000626404.1

21. 3-Phospho-D-glycerateNAD+ 2-oxidoreductase (PGCDr), EC 1.1.1.95
   3-Phospho-D-glycerate + NAD+ ⇌ 3-phosphonatooxypyruvate(3-) + H+ + NADH  (cytosol)
   Genes: 1169336.3.1581.peg or 1169336.3.3397.peg or 1169336.3.3480.peg or 1169336.3.4406.peg
   MetaNetX MNXR4184

22. Phosphoserine Transaminase (PSERT), EC 2.6.1.52
   3-phosphonatooxypyruvate(3-) + L-glutamate → 2-Oxoglutarate + O-Phospho-L-serine  (cytosol)
   Genes: 1169336.3.1473_2.peg
   Rhea 14332; KEGG R04173; MetaNetX MNXR103225

23. Phosphoserine Phosphatase (L-Serine) (PSP_L), EC 3.1.3.3
   H2O + O-Phospho-L-serine → phosphate + L-serine  (cytosol)
   Genes: 1169336.3.3143_6.peg or 1169336.3.605_4.peg
   Rhea 21211; KEGG R00582; MetaNetX MNXR103260

24. d_Serine deaminase (SERD_D), EC 4.3.1.18
   D-serine → Ammonium + Pyruvate  (cytosol)
   Genes: WE1_RS08505 or WP_001525251.1
   MetaNetX MNXR84189